408139.4 (emmamglass/ProbioticsAndWomensHealth): Sesquiterpenoid and triterpenoid biosynthesis
Organism: Leptospira kmetyi
5 reactions and 1 gene.
The model file names no subsystems; reactions are grouped by the subsystem or pathway that their identifiers have in BiGG, VMH, KEGG or MetaCyc, so a group may be only a fragment of its pathway.
The model names genes by KEGG entries, such as sals:SLNWT_2071. These are probably homologs, not this organism's own genes.

- epi-Isozizaene + NADPH + O2 + H+ ⇌ (5S)-Albaflavenol + H2O + NADP in the cytosol. (+)-Epi-Isozizaene,Nadph:Oxygen Oxidoreductase (5S-Hydroxylating) (EC 1.14.13.106), encoded by sals:SLNWT_2071.
- NADPH + O2 + H+ + (5S)-Albaflavenol ⇌ Albaflavenone + 2 H2O + NADP in the cytosol. (5S)-Albaflavenol,Nadph:Oxygen 5-Oxidoreductase (EC 1.14.13.106), encoded by sals:SLNWT_2071.
- NADPH + O2 + H+ + (5R)-Albaflavenol ⇌ 2 H2O + NADP + Albaflavenone in the cytosol. (5R)-Albaflavenol,Nadph:Oxygen 5-Oxidoreductase (EC 1.14.13.106), encoded by sals:SLNWT_2071.
- NADPH + O2 + H+ + epi-Isozizaene ⇌ (5R)-Albaflavenol + H2O + NADP in the cytosol. (+)-Epi-Isozizaene,Nadph:Oxygen Oxidoreductase (5R-Hydroxylating) (EC 1.14.13.106), encoded by sals:SLNWT_2071.
- Farnesyldiphosphate → beta-Farnesene + PPi + H+ in the cytosol. (2E,6E)-Farnesyl-Diphosphate Diphosphate-Lyase [(E)-Beta-Farnesene-Forming] (EC 4.2.3.47), encoded by sals:SLNWT_2071.